2-Oxocarboxylic acid metabolism - Roseomonas fluvialis
KEGG pathway rfl01210
Organism: Roseomonas fluvialis (Prokaryotes > Bacteria > Alphaproteobacteria > Roseomonas)
The steps and any description are KEGG's general ones. This genome's genes are matched to them by orthology.
Only part of this genome's gene assignments is listed here.
Class: Pathway map

2-Oxocarboxylic acids, also called 2-oxo acids and alpha-keto acids, are the most elementary set of metabolites that includes pyruvate (2-oxopropanoate), 2-oxobutanoate, oxaloacetate (2-oxosuccinate) and 2-oxoglutarate. This diagram illustrates the architecture of chain extension and modification reaction modules for 2-oxocarboxylic acids. The chain extension module RM001 is a tricarboxylic pathway where acetyl-CoA derived carbon is used to extend the chain length by one. The chain modification modules RM002 (including RM032) and RM033, together with a reductive amination step (RC00006 or RC00036), generate basic and branched-chain amino acids, respectively. The modification module RM030 is used in the biosynthesis of glucosinolates, a class of plant secondary metabolites, for conversion to oxime followed by addition of thio-glucose moiety. Furthermore, the chain extension from 2-oxoadipate to 2-oxosuberate is followed by coenzyme B biosynthesis in methonogenic archaea.

Valine/isoleucine biosynthesis, pyruvate => valine / 2-oxobutanoate => isoleucine (module M00019, complete in this genome):
(1) Pyruvate => (S)-2-Acetolactate. (S)-2-Acetolactate + CO2 <=> 2 Pyruvate (R00226, EC 2.2.1.6). Catalysed by acetolactate synthase I/II/III large subunit: Rmf_07470, Rmf_09750, Rmf_10900, ilvB_1 (Rmf_11610), Rmf_17430, ilvG (Rmf_19970), Rmf_23150, Rmf_26870, ilvB_2 (Rmf_28860), ilvB_3 (Rmf_48500); acetolactate synthase I/III small subunit: ilvH (Rmf_10910).
(2) (S)-2-Acetolactate <=> 3-Hydroxy-3-methyl-2-oxobutanoic acid (R05071, EC 1.1.1.86). Catalysed by ketol-acid reductoisomerase: ilvC (Rmf_10920).
(3) 3-Hydroxy-3-methyl-2-oxobutanoic acid => (R)-2,3-Dihydroxy-3-methylbutanoate. (R)-2,3-Dihydroxy-3-methylbutanoate + NADP+ <=> 3-Hydroxy-3-methyl-2-oxobutanoic acid + NADPH + H+ (R04440, EC 1.1.1.86). Catalysed by ketol-acid reductoisomerase: ilvC.
- Alternative to steps 2-3: (S)-2-Acetolactate => (R)-2,3-Dihydroxy-3-methylbutanoate. (R)-2,3-Dihydroxy-3-methylbutanoate + NADP+ <=> (S)-2-Acetolactate + NADPH + H+ (R04439, EC 1.1.1.86). Catalysed by ketol-acid reductoisomerase: ilvC.
(4) (R)-2,3-Dihydroxy-3-methylbutanoate => 3-Methyl-2-oxobutanoic acid. (R)-2,3-Dihydroxy-3-methylbutanoate <=> 3-Methyl-2-oxobutanoic acid + H2O (R04441, EC 4.2.1.9). Catalysed by dihydroxy-acid dehydratase: ilvD1 (Rmf_10810), ilvD_2 (Rmf_26590).
(5) 3-Methyl-2-oxobutanoic acid <=> L-Valine. L-Valine + 2-Oxoglutarate <=> 3-Methyl-2-oxobutanoic acid + L-Glutamate (R01214, EC 2.6.1.42). Catalysed by branched-chain amino acid aminotransferase: ilvK (Rmf_44330), Rmf_46750, Rmf_48560.
(6) New starting compound: 2-Oxobutanoate => (S)-2-Aceto-2-hydroxybutanoate. Pyruvate + 2-Oxobutanoate <=> (S)-2-Aceto-2-hydroxybutanoate + CO2 (R08648, EC 2.2.1.6). Catalysed by acetolactate synthase I/II/III large subunit: Rmf_07470, Rmf_09750, Rmf_10900, ilvB_1, Rmf_17430, ilvG, Rmf_23150, Rmf_26870, ilvB_2, ilvB_3; acetolactate synthase I/III small subunit: ilvH.
(7) (S)-2-Aceto-2-hydroxybutanoate <=> (R)-3-Hydroxy-3-methyl-2-oxopentanoate (R05069, EC 1.1.1.86). Catalysed by ketol-acid reductoisomerase: ilvC.
(8) (R)-3-Hydroxy-3-methyl-2-oxopentanoate => (R)-2,3-Dihydroxy-3-methylpentanoate. (R)-2,3-Dihydroxy-3-methylpentanoate + NADP+ <=> (R)-3-Hydroxy-3-methyl-2-oxopentanoate + NADPH + H+ (R05068, EC 1.1.1.86). Catalysed by ketol-acid reductoisomerase: ilvC.
(9) (R)-2,3-Dihydroxy-3-methylpentanoate => (S)-3-Methyl-2-oxopentanoic acid. (R)-2,3-Dihydroxy-3-methylpentanoate <=> (S)-3-Methyl-2-oxopentanoic acid + H2O (R05070, EC 4.2.1.9). Catalysed by dihydroxy-acid dehydratase: ilvD1, ilvD_2.
(10) (S)-3-Methyl-2-oxopentanoic acid <=> L-Isoleucine. L-Isoleucine + 2-Oxoglutarate <=> (S)-3-Methyl-2-oxopentanoic acid + L-Glutamate (R02199, EC 2.6.1.42). Catalysed by branched-chain amino acid aminotransferase: ilvK, Rmf_46750, Rmf_48560.

Citrate cycle, first carbon oxidation, oxaloacetate => 2-oxoglutarate (module M00010, complete in this genome):
(1) Oxaloacetate + Acetyl-CoA => Citrate. Citrate + CoA <=> Acetyl-CoA + H2O + Oxaloacetate (R00351, EC 2.3.3.1, 2.3.3.5). Catalysed by citrate synthase: Rmf_11710, Rmf_30130.
(2) Citrate => Isocitrate. Citrate <=> cis-Aconitate + H2O (R01325, EC 4.2.1.3). Catalysed by aconitate hydratase: Rmf_06120. Then: Isocitrate <=> cis-Aconitate + H2O (R01900, EC 4.2.1.3). Catalysed by aconitate hydratase: Rmf_06120. Alternatively: Citrate <=> Isocitrate (R01324, EC 4.2.1.3). Catalysed by aconitate hydratase: Rmf_06120.
(3) Isocitrate => 2-Oxoglutarate. Isocitrate + NADP+ <=> Oxalosuccinate + NADPH + H+ (R01899, EC 1.1.1.42). Catalysed by isocitrate dehydrogenase: Rmf_29220. Then: Oxalosuccinate <=> 2-Oxoglutarate + CO2 (R00268, EC 1.1.1.42). Catalysed by isocitrate dehydrogenase: Rmf_29220. Alternatively: Isocitrate + NADP+ <=> 2-Oxoglutarate + CO2 + NADPH + H+ (R00267, EC 1.1.1.42). Catalysed by isocitrate dehydrogenase: Rmf_29220.

Ornithine biosynthesis, glutamate => ornithine (module M00028, complete in this genome):
(1) L-Glutamate => N-Acetyl-L-glutamate. Acetyl-CoA + L-Glutamate <=> CoA + N-Acetyl-L-glutamate (R00259, EC 2.3.1.1). Catalysed by glutamate N-acetyltransferase / amino-acid N-acetyltransferase: argJ (Rmf_07930).
(2) N-Acetyl-L-glutamate => N-Acetyl-L-glutamate 5-phosphate. ATP + N-Acetyl-L-glutamate <=> ADP + N-Acetyl-L-glutamate 5-phosphate (R02649, EC 2.7.2.8). Catalysed by acetylglutamate kinase: argB (Rmf_10080).
(3) N-Acetyl-L-glutamate 5-phosphate => N-Acetyl-L-glutamate 5-semialdehyde. N-Acetyl-L-glutamate 5-semialdehyde + Orthophosphate + NADP+ <=> N-Acetyl-L-glutamate 5-phosphate + NADPH + H+ (R03443, EC 1.2.1.38). Catalysed by N-acetyl-gamma-glutamyl-phosphate reductase: argC (Rmf_22550).
(4) N-Acetyl-L-glutamate 5-semialdehyde => N-Acetylornithine. N-Acetylornithine + 2-Oxoglutarate <=> N-Acetyl-L-glutamate 5-semialdehyde + L-Glutamate (R02283, EC 2.6.1.11). Catalysed by acetylornithine/N-succinyldiaminopimelate aminotransferase: argD (Rmf_46110).
(5) N-Acetylornithine => L-Ornithine. N-Acetylornithine + H2O <=> Acetate + L-Ornithine (R00669, EC 3.5.1.16). Catalysed by acetylornithine deacetylase: Rmf_05650, Rmf_16210, Rmf_27130, Rmf_47720. Alternatively: N-Acetylornithine + L-Glutamate <=> L-Ornithine + N-Acetyl-L-glutamate (R02282, EC 2.3.1.35). Catalysed by glutamate N-acetyltransferase / amino-acid N-acetyltransferase: argJ.

Leucine biosynthesis, 2-oxoisovalerate => 2-oxoisocaproate (module M00432, complete in this genome):
(1) 3-Methyl-2-oxobutanoic acid + Acetyl-CoA => alpha-Isopropylmalate. alpha-Isopropylmalate + CoA <=> Acetyl-CoA + 3-Methyl-2-oxobutanoic acid + H2O (R01213, EC 2.3.3.13). Catalysed by 2-isopropylmalate synthase: leuA (Rmf_10980).
(2) alpha-Isopropylmalate => (2R,3S)-3-Isopropylmalate. alpha-Isopropylmalate <=> 2-Isopropylmaleate + H2O (R03968, EC 4.2.1.33). Catalysed by 3-isopropylmalate/(R)-2-methylmalate dehydratase large subunit: leuC1 (Rmf_31370), leuC (Rmf_33490); 3-isopropylmalate/(R)-2-methylmalate dehydratase small subunit: leuD_1 (Rmf_31380), leuD_2 (Rmf_33480). Then: (2R,3S)-3-Isopropylmalate <=> 2-Isopropylmaleate + H2O (R04001, EC 4.2.1.33). Catalysed by 3-isopropylmalate/(R)-2-methylmalate dehydratase large subunit: leuC1, leuC; 3-isopropylmalate/(R)-2-methylmalate dehydratase small subunit: leuD_1, leuD_2.
(3) (2R,3S)-3-Isopropylmalate => 4-Methyl-2-oxopentanoate. (2R,3S)-3-Isopropylmalate + NAD+ <=> (2S)-2-Isopropyl-3-oxosuccinate + NADH + H+ (R04426, EC 1.1.1.85). Catalysed by 3-isopropylmalate dehydrogenase: Rmf_16980, leuB1 (Rmf_31390), leuB (Rmf_33470). Then: 4-Methyl-2-oxopentanoate + CO2 <=> (2S)-2-Isopropyl-3-oxosuccinate (R01652). Non-enzymatic.

Isoleucine biosynthesis, pyruvate => 2-oxobutanoate (module M00535, partly present):
(1) Pyruvate => (R)-2-Methylmalate. Reaction R07399.
(2) (R)-2-Methylmalate => 2-Methylmaleate. (R)-2-Methylmalate <=> 2-Methylmaleate + H2O (R03896, EC 4.2.1.35). Catalysed by 3-isopropylmalate/(R)-2-methylmalate dehydratase large subunit: leuC1, leuC; 3-isopropylmalate/(R)-2-methylmalate dehydratase small subunit: leuD_1, leuD_2.
(3) 2-Methylmaleate => D-erythro-3-Methylmalate. 2-Methylmaleate + H2O <=> D-erythro-3-Methylmalate (R03898, EC 4.2.1.35). Catalysed by 3-isopropylmalate/(R)-2-methylmalate dehydratase large subunit: leuC1, leuC; 3-isopropylmalate/(R)-2-methylmalate dehydratase small subunit: leuD_1, leuD_2.
(4) D-erythro-3-Methylmalate => 2-Oxobutanoate. 2-Oxobutanoate + CO2 + NADH + H+ <=> D-erythro-3-Methylmalate + NAD+ (R00994, EC 1.1.1.85). Catalysed by 3-isopropylmalate dehydrogenase: Rmf_16980, leuB1, leuB.

Further reactions:
- L-Aspartate => 4-Phospho-L-aspartate. ATP + L-Aspartate <=> ADP + 4-Phospho-L-aspartate (R00480, EC 2.7.2.4). Catalysed by aspartate kinase: Rmf_18400.
- 4-Phospho-L-aspartate => L-Aspartate 4-semialdehyde. L-Aspartate 4-semialdehyde + Orthophosphate + NADP+ <=> 4-Phospho-L-aspartate + NADPH + H+ (R02291, EC 1.2.1.11). Catalysed by aspartate-semialdehyde dehydrogenase: asd_1 (Rmf_08820), asd_2 (Rmf_36880).
- Links 2-Oxoglutarate + L-Phenylalanine and L-Glutamate + Phenylpyruvate. L-Phenylalanine + 2-Oxoglutarate <=> Phenylpyruvate + L-Glutamate (R00694, EC 2.6.1.1). Catalysed by aspartate aminotransferase: aatA_1 (Rmf_33670), aatA_2 (Rmf_33690).
- Links 2-Oxoglutarate + L-Tyrosine and L-Glutamate + 3-(4-Hydroxyphenyl)pyruvate. L-Tyrosine + 2-Oxoglutarate <=> 3-(4-Hydroxyphenyl)pyruvate + L-Glutamate (R00734, EC 2.6.1.1). Catalysed by aspartate aminotransferase: aatA_1, aatA_2.
- 2-Oxoglutarate => Succinyl-CoA. 2 Reduced ferredoxin + Succinyl-CoA + CO2 + 2 H+ <=> 2 Oxidized ferredoxin + 2-Oxoglutarate + CoA (R01197, EC 1.2.7.11, 1.2.7.3). Catalysed by 2-oxoglutarate/2-oxoacid ferredoxin oxidoreductase subunit alpha: Rmf_25660; 2-oxoglutarate/2-oxoacid ferredoxin oxidoreductase subunit beta: Rmf_25650.
- 2-Oxoglutarate => Succinyl-CoA. 2-Oxoglutarate + CoA + NAD+ <=> Succinyl-CoA + CO2 + NADH + H+ (R08549, EC 1.2.1.105). Catalysed by 2-oxoglutarate dehydrogenase E1 component: sucA (Rmf_45800); dihydrolipoyl dehydrogenase: Rmf_32170, lpdA (Rmf_44260); 2-oxoglutarate dehydrogenase E2 component (dihydrolipoamide succinyltransferase): sucB (Rmf_45810).
- 2-Oxoadipate => Glutaryl-CoA. 2-Oxoadipate + CoA + NAD+ <=> Glutaryl-CoA + CO2 + NADH + H+ (R01933, EC 1.2.1.-). Catalysed by dihydrolipoyl dehydrogenase: Rmf_32170, lpdA; 2-oxoglutarate dehydrogenase E2 component (dihydrolipoamide succinyltransferase): sucB.
- Pyruvate => Acetyl-CoA. Pyruvate + CoA + NAD+ <=> Acetyl-CoA + CO2 + NADH + H+ (R00209, EC 1.2.1.104). Catalysed by pyruvate dehydrogenase E1 component subunit alpha: pdhA2 (Rmf_32210); pyruvate dehydrogenase E1 component subunit beta: Rmf_32200; pyruvate dehydrogenase E1 component: Rmf_23870; dihydrolipoyl dehydrogenase: Rmf_32170, lpdA; pyruvate dehydrogenase E2 component (dihydrolipoyllysine-residue acetyltransferase): Rmf_32190.
- Pyruvate => Acetyl-CoA. 2 Reduced ferredoxin + Acetyl-CoA + CO2 + 2 H+ <=> 2 Oxidized ferredoxin + Pyruvate + CoA (R01196, EC 1.2.7.11). Catalysed by 2-oxoglutarate/2-oxoacid ferredoxin oxidoreductase subunit alpha: Rmf_25660; 2-oxoglutarate/2-oxoacid ferredoxin oxidoreductase subunit beta: Rmf_25650.
- 3-Methyl-2-oxobutanoic acid => 2-Methylpropanoyl-CoA. 3-Methyl-2-oxobutanoic acid + CoA + NAD+ <=> 2-Methylpropanoyl-CoA + CO2 + NADH + H+ (R01210, EC 1.2.1.25). Catalysed by dihydrolipoyl dehydrogenase: Rmf_32170, lpdA.
- 2-Oxobutanoate <=> (S)-2-Aminobutanoate. (S)-2-Aminobutanoate + 2-Oxoglutarate <=> 2-Oxobutanoate + L-Glutamate (R10991, EC 2.6.1.42). Catalysed by branched-chain amino acid aminotransferase: ilvK, Rmf_46750, Rmf_48560.
- (S)-3-Methyl-2-oxopentanoic acid => (S)-2-Methylbutanoyl-CoA. (S)-3-Methyl-2-oxopentanoic acid + CoA + NAD+ <=> (S)-2-Methylbutanoyl-CoA + CO2 + NADH + H+ (R03171, EC 1.2.1.25). Catalysed by dihydrolipoyl dehydrogenase: Rmf_32170, lpdA.
- Oxaloacetate <=> L-Aspartate. L-Aspartate + 2-Oxoglutarate <=> Oxaloacetate + L-Glutamate (R00355, EC 2.6.1.1). Catalysed by aspartate aminotransferase: aatA_1, aatA_2.
- alpha-Isopropylmalate => (2R,3S)-3-Isopropylmalate. (2R,3S)-3-Isopropylmalate <=> alpha-Isopropylmalate (R10170, EC 4.2.1.33). Catalysed by 3-isopropylmalate/(R)-2-methylmalate dehydratase large subunit: leuC1, leuC; 3-isopropylmalate/(R)-2-methylmalate dehydratase small subunit: leuD_1, leuD_2.
- (2R,3S)-3-Isopropylmalate => 4-Methyl-2-oxopentanoate. (2R,3S)-3-Isopropylmalate + NAD+ <=> 4-Methyl-2-oxopentanoate + CO2 + NADH + H+ (R10052, EC 1.1.1.85). Catalysed by 3-isopropylmalate dehydrogenase: Rmf_16980, leuB1, leuB.
- 4-Methyl-2-oxopentanoate <=> L-Leucine. L-Leucine + 2-Oxoglutarate <=> 4-Methyl-2-oxopentanoate + L-Glutamate (R01090, EC 2.6.1.42). Catalysed by branched-chain amino acid aminotransferase: ilvK, Rmf_46750, Rmf_48560.
- 4-Methyl-2-oxopentanoate => 3-Methylbutanoyl-CoA. 4-Methyl-2-oxopentanoate + CoA + NAD+ <=> 3-Methylbutanoyl-CoA + CO2 + NADH + H+ (R01651, EC 1.2.1.25). Catalysed by dihydrolipoyl dehydrogenase: Rmf_32170, lpdA.
- L-Alanine <=> Pyruvate. L-Alanine + Glyoxylate <=> Pyruvate + Glycine (R00369, EC 2.6.1.44). Catalysed by alanine-glyoxylate transaminase / serine-glyoxylate transaminase / serine-pyruvate transaminase: Rmf_21340, Rmf_44590.
- 2-(2'-Methylthio)ethylmalic acid <=> 3-(2'-Methylthio)ethylmalic acid (R08620, EC 4.2.1.170). Catalysed by 3-isopropylmalate/(R)-2-methylmalate dehydratase large subunit: leuC1, leuC.
- Links 2-Oxo-5-methylthiopentanoic acid and Homomethionine. 2-Oxo-5-methylthiopentanoic acid + L-Amino acid <=> Homomethionine + 2-Oxo acid (R08622, EC 2.6.1.-). Catalysed by branched-chain amino acid aminotransferase: ilvK, Rmf_46750, Rmf_48560.
- 2-(3'-Methylthio)propylmalic acid <=> 3-(3'-Methylthio)propylmalic acid (R08624, EC 4.2.1.170). Catalysed by 3-isopropylmalate/(R)-2-methylmalate dehydratase large subunit: leuC1, leuC.
- Links 2-Oxo-6-methylthiohexanoic acid and Dihomomethionine. 2-Oxo-6-methylthiohexanoic acid + L-Amino acid <=> Dihomomethionine + 2-Oxo acid (R08626, EC 2.6.1.-). Catalysed by branched-chain amino acid aminotransferase: ilvK, Rmf_46750, Rmf_48560.
- 2-(4'-Methylthio)butylmalic acid <=> 3-(4'-Methylthio)butylmalic acid (R08628, EC 4.2.1.170). Catalysed by 3-isopropylmalate/(R)-2-methylmalate dehydratase large subunit: leuC1, leuC.
- 2-(5'-Methylthio)pentylmalic acid <=> 3-(5'-Methylthio)pentylmalic acid (R08634, EC 4.2.1.170). Catalysed by 3-isopropylmalate/(R)-2-methylmalate dehydratase large subunit: leuC1, leuC.
- 2-(6'-Methylthio)hexylmalic acid <=> 3-(6'-Methylthio)hexylmalic acid (R08641, EC 4.2.1.170). Catalysed by 3-isopropylmalate/(R)-2-methylmalate dehydratase large subunit: leuC1, leuC.
- 2-(7'-Methylthio)heptylmalic acid <=> 3-(7'-Methylthio)heptylmalic acid (R08645, EC 4.2.1.170). Catalysed by 3-isopropylmalate/(R)-2-methylmalate dehydratase large subunit: leuC1, leuC.

Modules complete in this genome:
- Valine/isoleucine biosynthesis, pyruvate => valine / 2-oxobutanoate => isoleucine (M00019)
- Ornithine biosynthesis, glutamate => ornithine (M00028)
- Citrate cycle, first carbon oxidation, oxaloacetate => 2-oxoglutarate (M00010)
- Citrate cycle, second carbon oxidation, 2-oxoglutarate => oxaloacetate (M00011)
- Leucine biosynthesis, 2-oxoisovalerate => 2-oxoisocaproate (M00432)
- Pyruvate oxidation, pyruvate => acetyl-CoA (M00307)

Related pathways:
- Citrate cycle (TCA cycle); Arginine biosynthesis; Alanine, aspartate and glutamate metabolism; Glycine, serine and threonine metabolism; Cysteine and methionine metabolism; Valine, leucine and isoleucine biosynthesis; Lysine biosynthesis; Lysine degradation; Pyruvate metabolism; Propanoate metabolism; Methane metabolism
